One subsystem of Path2Models BMID000000141809, a genome-scale metabolic model of Pseudoalteromonas haloplanktis (strain TAC 125): 14 reactions and 21 genes.
The model assigns no subsystems; reactions are grouped by the KEGG pathway of their KEGG reaction, so a group may be only a fragment of its pathway. Arrows are two-way because the pipeline did not curate directions.

- H2O + (2E)-Octadecenoyl-[acp] <=> 3-Hydroxyoctadecanoyl-[acp] in the intracellular. R07764 (EC 4.2.1.134), encoded by PSHAa2025.
- H(+) + 3-Oxostearoyl-[acp] + NADPH <=> 3-Hydroxyoctadecanoyl-[acp] + NADP(+) in the intracellular. R07763 (EC 1.1.1.100), encoded by PSHAa0894 or PSHAa1460 or PSHAa1808 or PSHAa2151 or PSHAb0409.
- H(+) + 3-oxooctadecanoyl-CoA(4-) + NADPH <=> 3-hydroxyoctadecanoyl-CoA(4-) + NADP(+) in the intracellular. R07759 (EC 1.1.1.-, 1.1.1.211, 1.1.1.330), encoded by PSHAa0894 or PSHAa1460 or PSHAa1808 or PSHAa2151 or PSHAb0409.
- CO(2) + 3-Oxostearoyl-[acp] + holo-[acyl-carrier protein] <=> carboxyacetyl-[acyl-carrier protein] + palmitoyl-[acyl-carrier protein] in the intracellular. R07762 (EC 2.3.1.179, 2.3.1.199, 2.3.1.41), encoded by PSHAa1806 or PSHAb0410 or PSHAa2080 or PSHAb0407.
- H2O + (2E,6Z,9Z,12Z,15Z,18Z)-Tetracosahexa-2,6,9,12,15,18-enoyl-CoA <=> (6Z,9Z,12Z,15Z,18Z)-3-Hydroxytetracosapenta-6,9,12,15,18-enoyl-CoA in the intracellular. R07951 (EC 4.2.1.-), encoded by PSHAa0011 or PSHAa0967.
- H2O + stearoyl-CoA(4-) <=> H(+) + CoA + stearate in the intracellular. Stearoyl-CoA hydrolase (EC 3.1.2.2, 3.1.2.20), encoded by PSHAa0141 or PSHAa1880.
- H2O + palmitoyl-CoA <=> H(+) + palmitate + CoA in the intracellular. Palmitoyl-CoA hydrolase (EC 3.1.2.2, 3.1.2.22), encoded by PSHAa0141 or PSHAa1880 or PSHAa2134 or PSHAb0502 or MetaCyc_GJIU_1653_MONOMER or MetaCyc_GJIU_144_MONOMER.
- Oleoyl-[acyl-carrier protein] + 2 H2O + an oxidized electron acceptor <=> Octadecanoyl-[acyl-carrier protein] + AH2 + dioxygen in the intracellular. Acyl-[acyl-carrier-protein],hydrogen-donor:oxygen oxidoreductase (EC 1.14.19.2), encoded by PSHAa2897.
- 2 H(+) + 2 ferrocytochrome b5 + stearoyl-CoA(4-) + dioxygen <=> 2 ferricytochrome b5 + 2 H2O + oleoyl-CoA(4-) in the intracellular. steroyl-CoA,hydrogen-donor:oxygen oxidoreductase (EC 1.14.19.1), encoded by PSHAa2897 or MetaCyc_GJIU_1303_MONOMER or MetaCyc_GJIU_2945_MONOMER.
- H2O + oleoyl-CoA(4-) <=> H(+) + CoA + oleate in the intracellular. Oleoyl-CoA hydrolase (EC 3.1.2.-, 3.1.2.2, 3.1.2.20), encoded by PSHAa0141 or PSHAa1880.
- H2O + (2E,6Z,9Z,12Z,15Z,18Z,21Z)-Tetracosahepta-2,6,9,12,15,18,21-enoyl- CoA <=> (6Z,9Z,12Z,15Z,18Z,21Z)-3-Hydroxytetracosahexa-6,9,12,15,18,21- enoyl-CoA in the intracellular. R07935 (EC 4.2.1.-, 4.2.1.74), encoded by PSHAa0011 or PSHAa0967.
- H(+) + CoA + arachidate <=> icosanoyl-CoA(4-) + H2O in the intracellular. Icosanoyl-CoA hydrolase (EC 3.1.2.2), encoded by MetaCyc_GJIU_144_MONOMER.
- H(+) + CoA + all-cis-5,8,11,14,17-icosapentaenoate <=> eicosapentaenoyl-CoA + H2O in the intracellular. R08179 (EC 3.1.2.2), encoded by MetaCyc_GJIU_144_MONOMER.
- H(+) + CoA + all-cis-icosa-8,11,14-trienoate <=> dihomo γ-linolenoyl-CoA + H2O in the intracellular. R08182 (EC 3.1.2.2), encoded by MetaCyc_GJIU_144_MONOMER.

Genes: PSHAa2025, PSHAa1806, PSHAb0410, PSHAa2080, PSHAb0407, PSHAa0894, PSHAa1460, PSHAa1808, PSHAa2151, PSHAb0409, PSHAa0011, PSHAa0967, PSHAa0141, PSHAa1880, PSHAa2134, PSHAb0502, MetaCyc_GJIU_1653_MONOMER, MetaCyc_GJIU_144_MONOMER, PSHAa2897, MetaCyc_GJIU_1303_MONOMER, MetaCyc_GJIU_2945_MONOMER

Subsystem: Biosynthesis of unsaturated fatty acids